# RNA polymerase - Bacillus cereus G9842
KEGG pathway bcg03020
Organism: Bacillus cereus G9842 (Prokaryotes > Bacteria > Bacilli > Bacillus)
Derived from the reference map by orthology, which does not show that the pathway is active here.
Class: Genetic Information Processing > Transcription

[Genes]
- rpoB (BCG9842_B5203): DNA-directed RNA polymerase, beta subunit [K03043; EC 2.7.7.6]
- rpoC (BCG9842_B5202): DNA-directed RNA polymerase, beta' subunit [K03046; EC 2.7.7.6]
- rpoA (BCG9842_B5168): DNA-directed RNA polymerase, alpha subunit [K03040; EC 2.7.7.6]
- rpoZ (BCG9842_B1274): DNA-directed RNA polymerase, omega subunit [K03060; EC 2.7.7.6]
- rpoE (BCG9842_B5490): DNA-directed RNA polymerase, delta subunit [K03048]
